Pathway: Metabolic pathways - Arcobacter sp. 15-2
KEGG pathway arco01100
Organism: Arcobacter sp. 15-2 (Prokaryotes > Bacteria > Campylobacterota > Arcobacter)
Genes are placed on KEGG's reference pathway by orthology. The organism may not use every step.
Only part of this genome's gene assignments is listed here.
Class: Pathway map

[Reactions]
  Fumarate <=> (S)-Malate. (S)-Malate <=> Fumarate + H2O (R01082, EC 4.2.1.2). Catalysed by fumarate hydratase, class II: fumC (ALC152_20630).
  Succinate <=> Succinyl-CoA. ATP + Succinate + CoA <=> ADP + Orthophosphate + Succinyl-CoA (R00405, EC 6.2.1.5). Catalysed by succinyl-CoA synthetase alpha subunit: sucD (ALC152_20560).
  L-Methionine <=> S-Adenosyl-L-methionine. Orthophosphate + Diphosphate + S-Adenosyl-L-methionine <=> ATP + L-Methionine + H2O (R00177, EC 2.5.1.6). Catalysed by S-adenosylmethionine synthetase: metK (ALC152_13000).
  Cobalt-precorrin 5B <=> Cobalt-precorrin 6. Cobalt-precorrin 5B + S-Adenosyl-L-methionine <=> Cobalt-precorrin 6 + S-Adenosyl-L-homocysteine (R07773, EC 2.1.1.195). Catalysed by cobalt-precorrin-5B (C1)-methyltransferase: cbiD (ALC152_21450).
  5'-Phosphoribosyl-N-formylglycinamide <=> 2-(Formamido)-N1-(5'-phosphoribosyl)acetamidine. ATP + 5'-Phosphoribosyl-N-formylglycinamide + L-Glutamine + H2O <=> ADP + Orthophosphate + 2-(Formamido)-N1-(5'-phosphoribosyl)acetamidine + L-Glutamate (R04463, EC 6.3.5.3). Catalysed by phosphoribosylformylglycinamidine synthase subunit PurL: purL (ALC152_12830).
  2-(Formamido)-N1-(5'-phosphoribosyl)acetamidine <=> Aminoimidazole ribotide. ATP + 2-(Formamido)-N1-(5'-phosphoribosyl)acetamidine <=> ADP + Orthophosphate + Aminoimidazole ribotide (R04208, EC 6.3.3.1). Catalysed by phosphoribosylformylglycinamidine cyclo-ligase: purM (ALC152_06940).
  Phosphoenolpyruvate <=> Pyruvate. ATP + Pyruvate <=> ADP + Phosphoenolpyruvate (R00200, EC 2.7.1.40). Catalysed by pyruvate kinase: pyk (ALC152_02350).
  3-(Imidazol-4-yl)-2-oxopropyl phosphate <=> L-Histidinol phosphate. L-Histidinol phosphate + 2-Oxoglutarate <=> 3-(Imidazol-4-yl)-2-oxopropyl phosphate + L-Glutamate (R03243, EC 2.6.1.9). Catalysed by histidinol-phosphate aminotransferase: hisC (ALC152_09900).
  L-Glutamate <=> L-Glutamyl-tRNA(Glu). tRNA(Glu) + L-Glutamate + ATP <=> L-Glutamyl-tRNA(Glu) + Diphosphate + AMP (R05578, EC 6.1.1.17). Catalysed by glutamyl-tRNA synthetase: gltX_2 (ALC152_11140).
  L-Glutamyl-tRNA(Glu) <=> (S)-4-Amino-5-oxopentanoate. L-Glutamyl-tRNA(Glu) + NADPH + H+ <=> (S)-4-Amino-5-oxopentanoate + tRNA(Glu) + NADP+ (R04109, EC 1.2.1.70). Catalysed by glutamyl-tRNA reductase: hemA (ALC152_18120).
  Glycine <=> Ammonia. Glycine + Tetrahydrofolate + NAD+ <=> 5,10-Methylenetetrahydrofolate + Ammonia + CO2 + NADH + H+ (R01221, EC 1.4.1.27). Catalysed by dihydrolipoyl dehydrogenase: lpdA (ALC152_08520).
  (2S,4S)-4-Hydroxy-2,3,4,5-tetrahydrodipicolinate <=> 2,3,4,5-Tetrahydrodipicolinate. 2,3,4,5-Tetrahydrodipicolinate + NAD+ + H2O <=> (2S,4S)-4-Hydroxy-2,3,4,5-tetrahydrodipicolinate + NADH + H+ (R04198, EC 1.17.1.8). Catalysed by 4-hydroxy-tetrahydrodipicolinate reductase: dapB (ALC152_08470).
  (2S,4S)-4-Hydroxy-2,3,4,5-tetrahydrodipicolinate <=> 2,3,4,5-Tetrahydrodipicolinate. 2,3,4,5-Tetrahydrodipicolinate + NADP+ + H2O <=> (2S,4S)-4-Hydroxy-2,3,4,5-tetrahydrodipicolinate + NADPH + H+ (R04199, EC 1.17.1.8). Catalysed by 4-hydroxy-tetrahydrodipicolinate reductase: dapB.
  (2S,3R)-3-Hydroxybutane-1,2,3-tricarboxylate <=> Succinate. (2S,3R)-3-Hydroxybutane-1,2,3-tricarboxylate <=> Pyruvate + Succinate (R00409, EC 4.1.3.30). Catalysed by methylisocitrate lyase: prpB (ALC152_04050).
  Enzyme N6-(dihydrolipoyl)lysine <=> Enzyme N6-(lipoyl)lysine. Enzyme N6-(dihydrolipoyl)lysine + NAD+ <=> Enzyme N6-(lipoyl)lysine + NADH + H+ (R07618, EC 1.8.1.4). Catalysed by dihydrolipoyl dehydrogenase: lpdA.
  7-Carboxy-7-carbaguanine <=> 7-Cyano-7-carbaguanine. 2 ATP + Ammonia + 7-Carboxy-7-carbaguanine <=> 2 AMP + 2 Diphosphate + 7-Cyano-7-carbaguanine (R09978, EC 6.3.4.20). Catalysed by 7-cyano-7-deazaguanine synthase: queC (ALC152_07130).
  2-Dehydro-3-deoxy-D-arabino-heptonate 7-phosphate <=> 3-Dehydroquinate. 2-Dehydro-3-deoxy-D-arabino-heptonate 7-phosphate <=> 3-Dehydroquinate + Orthophosphate (R03083, EC 4.2.3.4). Catalysed by 3-dehydroquinate synthase: aroB (ALC152_13120).
  O-Phospho-4-hydroxy-L-threonine <=> 2-Amino-3-oxo-4-phosphonooxybutyrate. O-Phospho-4-hydroxy-L-threonine + NAD+ <=> 2-Amino-3-oxo-4-phosphonooxybutyrate + NADH + H+ (R05681, EC 1.1.1.262). Catalysed by 4-hydroxythreonine-4-phosphate dehydrogenase: pdxA (ALC152_04310).
  2-Amino-3-oxo-4-phosphonooxybutyrate <=> 3-Amino-2-oxopropyl phosphate. 2-Amino-3-oxo-4-phosphonooxybutyrate <=> 3-Amino-2-oxopropyl phosphate + CO2 (R07406, EC 1.1.1.262). Catalysed by 4-hydroxythreonine-4-phosphate dehydrogenase: pdxA.
  Orotate + 5-Phospho-alpha-D-ribose 1-diphosphate <=> Orotidine 5'-phosphate. Orotidine 5'-phosphate + Diphosphate <=> Orotate + 5-Phospho-alpha-D-ribose 1-diphosphate (R01870, EC 2.4.2.10). Catalysed by orotate phosphoribosyltransferase: pyrE (ALC152_11860).
  L-Threonine <=> 2-Oxobutanoate. L-Threonine <=> 2-Oxobutanoate + Ammonia (R00996, EC 4.3.1.19). Catalysed by threonine dehydratase: ilvA (ALC152_08960).
  dTMP <=> dTDP. ATP + dTMP <=> ADP + dTDP (R02094, EC 2.7.4.9). Catalysed by dTMP kinase: tmk (ALC152_00850).
  alpha-D-Glucosamine 1-phosphate <=> N-Acetyl-alpha-D-glucosamine 1-phosphate. Acetyl-CoA + alpha-D-Glucosamine 1-phosphate <=> CoA + N-Acetyl-alpha-D-glucosamine 1-phosphate (R05332, EC 2.3.1.157). Catalysed by bifunctional UDP-N-acetylglucosamine pyrophosphorylase / glucosamine-1-phosphate N-acetyltransferase: glmU (ALC152_07290).
  N-Acetyl-alpha-D-glucosamine 1-phosphate <=> UDP-N-acetyl-alpha-D-glucosamine. UTP + N-Acetyl-alpha-D-glucosamine 1-phosphate <=> Diphosphate + UDP-N-acetyl-alpha-D-glucosamine (R00416, EC 2.7.7.23). Catalysed by bifunctional UDP-N-acetylglucosamine pyrophosphorylase / glucosamine-1-phosphate N-acetyltransferase: glmU.
  2,4-Bis(acetamido)-2,4,6-trideoxy-beta-L-altropyranose <=> Pseudaminic acid. 2,4-Bis(acetamido)-2,4,6-trideoxy-beta-L-altropyranose + Phosphoenolpyruvate + H2O <=> Pseudaminic acid + Orthophosphate (R09841, EC 2.5.1.97). Catalysed by pseudaminic acid synthase: pseI (ALC152_10470).
  Sedoheptulose 7-phosphate <=> D-glycero-beta-D-manno-Heptose 7-phosphate (R05645, EC 5.3.1.28). Catalysed by D-sedoheptulose 7-phosphate isomerase: gmhA (ALC152_02400).
  L-Tyrosine <=> 3-(4-Hydroxyphenyl)pyruvate. L-Tyrosine + 2-Oxoglutarate <=> 3-(4-Hydroxyphenyl)pyruvate + L-Glutamate (R00734, EC 2.6.1.9). Catalysed by histidinol-phosphate aminotransferase: hisC.
  Nitrate <=> Nitrite. Nitrite + Acceptor + H2O <=> Nitrate + Reduced acceptor (R00798, EC 1.7.99.-). Catalysed by nitrate reductase (cytochrome): napA (ALC152_16400).
  Nitrate <=> Nitrite. 2 Ferrocytochrome + Nitrate <=> 2 Ferricytochrome + Nitrite + H2O (R03071, EC 1.9.6.1). Catalysed by nitrate reductase (cytochrome): napA.
  L-Serine <=> Pyruvate. L-Serine <=> Pyruvate + Ammonia (R00220, EC 4.3.1.19). Catalysed by threonine dehydratase: ilvA.
  Xanthosine 5'-phosphate <=> GMP. ATP + Xanthosine 5'-phosphate + Ammonia <=> AMP + Diphosphate + GMP (R01230, EC 6.3.5.2). Catalysed by GMP synthase (glutamine-hydrolysing): guaA (ALC152_02430).
  Xanthosine 5'-phosphate <=> GMP. ATP + Xanthosine 5'-phosphate + L-Glutamine + H2O <=> AMP + Diphosphate + GMP + L-Glutamate (R01231, EC 6.3.5.2). Catalysed by GMP synthase (glutamine-hydrolysing): guaA.
  Sulfate <=> Adenylyl sulfate. ATP + Sulfate <=> Diphosphate + Adenylyl sulfate (R00529, EC 2.7.7.4). Catalysed by sulfate adenylyltransferase subunit 2: cysD (ALC152_07630).
  Dihydrolipoylprotein <=> Lipoylprotein. Dihydrolipoylprotein + NAD+ <=> Lipoylprotein + NADH + H+ (R03815, EC 1.8.1.4). Catalysed by dihydrolipoyl dehydrogenase: lpdA.
  UDP-alpha-D-galactose <=> UDP-glucose. UDP-glucose <=> UDP-alpha-D-galactose (R00291, EC 5.1.3.2). Catalysed by UDP-glucose 4-epimerase: galE (ALC152_14450).
  Sedoheptulose 7-phosphate <=> D-glycero-alpha-D-manno-Heptose 7-phosphate (R09769, EC 5.3.1.28). Catalysed by D-sedoheptulose 7-phosphate isomerase: gmhA.
  Phenylpyruvate <=> L-Phenylalanine. L-Phenylalanine + 2-Oxoglutarate <=> Phenylpyruvate + L-Glutamate (R00694, EC 2.6.1.9). Catalysed by histidinol-phosphate aminotransferase: hisC.
  alpha-D-Glucose 6-phosphate <=> D-Glucose 1-phosphate. D-Glucose 1-phosphate <=> alpha-D-Glucose 6-phosphate (R00959, EC 5.4.2.2). Catalysed by phosphoglucomutase: pgm (ALC152_17390).
  D-Glucose 1-phosphate <=> D-Glucose 6-phosphate (R08639, EC 5.4.2.2). Catalysed by phosphoglucomutase: pgm.
  Ubiquinone + NADH + H+ => Ubiquinol + NAD+. Ubiquinone + NADH + H+ + 4 H+ <=> Ubiquinol + NAD+ + 4 H+ (R11945, EC 7.1.1.2). Catalysed by NADH-quinone oxidoreductase subunit F: nuoF (ALC152_19110); NADH-quinone oxidoreductase subunit L: nuoL_2 (ALC152_19170).
  2-Oxoadipate <=> Glutaryl-CoA. 2-Oxoadipate + CoA + NAD+ <=> Glutaryl-CoA + CO2 + NADH + H+ (R01933, EC 1.2.1.-). Catalysed by dihydrolipoyl dehydrogenase: lpdA.
  Fumarate <=> L-Aspartate. L-Aspartate <=> Fumarate + Ammonia (R00490, EC 4.3.1.1). Catalysed by aspartate ammonia-lyase: aspA (ALC152_20540).
  Pyruvate <=> Acetyl-CoA. Pyruvate + CoA + NAD+ <=> Acetyl-CoA + CO2 + NADH + H+ (R00209, EC 1.2.1.104). Catalysed by dihydrolipoyl dehydrogenase: lpdA.
  Phosphoenolpyruvate <=> Pyruvate. Nucleoside triphosphate + Pyruvate <=> NDP + Phosphoenolpyruvate (R02320, EC 2.7.1.40). Catalysed by pyruvate kinase: pyk.
  2-Oxoglutarate <=> Succinyl-CoA. 2-Oxoglutarate + CoA + NAD+ <=> Succinyl-CoA + CO2 + NADH + H+ (R08549, EC 1.2.1.105). Catalysed by dihydrolipoyl dehydrogenase: lpdA.
  Itaconate <=> Itaconyl-CoA. ATP + Itaconate + CoA <=> ADP + Orthophosphate + Itaconyl-CoA (R02404, EC 6.2.1.5). Catalysed by succinyl-CoA synthetase alpha subunit: sucD.
  GDP <=> GTP. GTP + Pyruvate <=> GDP + Phosphoenolpyruvate (R00430, EC 2.7.1.40). Catalysed by pyruvate kinase: pyk.
  Tetrahydrofolate <=> 10-Formyltetrahydrofolate. 10-Formyltetrahydrofolate + H2O <=> Formate + Tetrahydrofolate (R00944, EC 3.5.1.10). Catalysed by formyltetrahydrofolate deformylase: purU (ALC152_20900).
  dATP <=> dADP. dATP + Pyruvate <=> dADP + Phosphoenolpyruvate (R01138, EC 2.7.1.40). Catalysed by pyruvate kinase: pyk.
  CTP <=> CMP. CTP + H2O <=> CMP + Diphosphate (R00515, EC 3.6.1.-). Catalysed by nucleoside triphosphate pyrophosphatase: maf (ALC152_05920).
  dUDP <=> dUMP. ATP + dUMP <=> ADP + dUDP (R02098, EC 2.7.4.9). Catalysed by dTMP kinase: tmk.
  alpha-D-Ribose 1-phosphate <=> D-Ribose 5-phosphate (R01057, EC 5.4.2.2). Catalysed by phosphoglucomutase: pgm.
  UMP <=> UTP. UTP + H2O <=> UMP + Diphosphate (R00662, EC 3.6.1.-). Catalysed by nucleoside triphosphate pyrophosphatase: maf.
  dGDP <=> dGTP. dGTP + Pyruvate <=> dGDP + Phosphoenolpyruvate (R01858, EC 2.7.1.40). Catalysed by pyruvate kinase: pyk.
  dTTP <=> dTMP. dTTP + H2O <=> dTMP + Diphosphate (R11323, EC 3.6.1.-). Catalysed by nucleoside triphosphate pyrophosphatase: maf.
  Glutaminyl-tRNA <=> L-Glutamyl-tRNA(Gln). Glutaminyl-tRNA + L-Glutamate + Orthophosphate + ADP <=> L-Glutamyl-tRNA(Gln) + L-Glutamine + ATP + H2O (R03905, EC 6.3.5.7). Catalysed by aspartyl-tRNA(Asn)/glutamyl-tRNA(Gln) amidotransferase subunit B: gatB (ALC152_11240).

[Other genes on the map]
  atpA (ALC152_04720): F-type H+/Na+-transporting ATPase subunit alpha [K02111; EC 7.1.2.2, 7.2.2.1]
  atpD (ALC152_04700): F-type H+/Na+-transporting ATPase subunit beta [K02112; EC 7.1.2.2, 7.2.2.1]
  atpC (ALC152_04690): F-type H+-transporting ATPase subunit epsilon [K02114]

[Modules complete in this genome]
  NADH:quinone oxidoreductase, prokaryotes (M00144)
  Isoleucine biosynthesis, threonine => 2-oxobutanoate => isoleucine (M00570)
  F-type ATPase, prokaryotes and chloroplasts (M00157)
  PreQ1 biosynthesis, GTP => 7-Aminomethyl-7-deazaguanine (M00988)
